Purine and Pyrimidine Biosynthesis in Vreelandella boliviensis LC1
Subsystem of iAL1080 - Vreelandella boliviensis LC1 genome-scale metabolic model (liandut/iAL1080_ModelQCer), a genome-scale metabolic model of Vreelandella boliviensis LC1. It holds 25 reactions and 30 genes.
The model file names no subsystems; reactions are grouped by the subsystem or pathway that their identifiers have in BiGG, VMH, KEGG or MetaCyc, so a group may be only a fragment of its pathway.

reaction | equation | compartment | EC | gene rule | PMID
Adenylosuccinate synthase | L-Aspartate + GTP + IMP -> N6-(1,2-Dicarboxyethyl)-AMP + GDP + 2 H+ + Phosphate | cytosol | 6.3.4.4 | EHJ91283_1 | -
Adenylsuccinate lyase | N6-(1,2-Dicarboxyethyl)-AMP <-> AMP + Fumarate | cytosol | 4.3.2.2 | EHJ93140_1 | -
Adenylosuccinate lyase | (S)-2-[5-Amino-1-(5-phospho-D-ribosyl)imidazole-4-carboxamido]succinate <-> 5-Amino-1-(5-Phospho-D-ribosyl)imidazole-4-carboxamide + Fumarate | cytosol | 4.3.2.2 | EHJ93140_1 | -
Phosphoribosylaminoimidazolecarboxamide formyltransferase | 10-Formyltetrahydrofolate + 5-Amino-1-(5-Phospho-D-ribosyl)imidazole-4-carboxamide <-> 5-Formamido-1-(5-phospho-D-ribosyl)imidazole-4-carboxamide + 5,6,7,8-Tetrahydrofolate | cytosol | 2.1.2.3, 3.5.4.10 | EHJ91597_1 | -
IMP cyclohydrolase | H2O + IMP <-> 5-Formamido-1-(5-phospho-D-ribosyl)imidazole-4-carboxamide | cytosol | 2.1.2.3, 3.5.4.10 | EHJ91597_1 | -
Phosphoribosylglycinamide formyltransferase | 10-Formyltetrahydrofolate + N1-(5-Phospho-D-ribosyl)glycinamide <-> N2-Formyl-N1-(5-phospho-D-ribosyl)glycinamide + H+ + 5,6,7,8-Tetrahydrofolate | cytosol | 2.1.2.2 | EHJ91938_1 | -
Phosphoribosylformylglycinamidine synthase | ATP + N2-Formyl-N1-(5-phospho-D-ribosyl)glycinamide + L-Glutamine + H2O -> ADP + 2-(Formamido)-N1-(5-phospho-D-ribosyl)acetamidine + L-Glutamate + 2 H+ + Phosphate | cytosol | 6.3.5.3 | EHJ92563_1 or EHJ92935_1 | -
Phosphoribosylaminoimidazole synthase | ATP + 2-(Formamido)-N1-(5-phospho-D-ribosyl)acetamidine -> ADP + 5-amino-1-(5-phospho-D-ribosyl)imidazole + H+ + Phosphate | cytosol | 6.3.3.1 | EHJ91937_1 | -
Phosphoribosylaminoimidazole carboxylase | 5-amino-1-(5-phospho-D-ribosyl)imidazole + ATP + Bicarbonate -> 5-phosphoribosyl-5-carboxyaminoimidazole + ADP + H+ + Phosphate | cytosol | 6.3.4.18 | EHJ92467_1 | -
Phosphoribosylaminoimidazole carboxylase (mutase rxn) | 5-amino-1-(5-phospho-D-ribosyl)imidazole-4-carboxylate <-> 5-phosphoribosyl-5-carboxyaminoimidazole | cytosol | 5.4.99.18 | EHJ92468_1 | -
Fumarate dependent DHORD | (S)-Dihydroorotate + Fumarate -> Orotate + Succinate | cytosol | 1.3.98.1, 1.3.5.2 | EHJ93122_1 | -
Orotate phosphoribosyltransferase | Orotidine 5'-phosphate + Diphosphate <-> Orotate + 5-Phospho-alpha-D-ribose 1-diphosphate | cytosol | 2.4.2.10 | EHJ94309_1 | -
Glutamine phosphoribosyldiphosphate amidotransferase | L-Glutamine + H2O + 5-Phospho-alpha-D-ribose 1-diphosphate -> L-Glutamate + Diphosphate + 5-Phospho-beta-D-ribosylamine | cytosol | 2.4.2.14 | EHJ91952_1 | -
Phosphoribosylglycinamide synthase | ATP + Glycine + 5-Phospho-beta-D-ribosylamine <-> ADP + N1-(5-Phospho-D-ribosyl)glycinamide + H+ + Phosphate | cytosol | 6.3.4.13 | EHJ92401_1 | -
Aspartate carbamoyltransferase | L-Aspartate + Carbamoyl phosphate -> N-Carbamoyl-L-aspartate + H+ + Phosphate | cytosol | 2.1.3.2 | EHJ94210_1 | -
Dihydroorotase | (S)-Dihydroorotate + H2O <-> N-Carbamoyl-L-aspartate + H+ | cytosol | 3.5.2.3, 2.1.3.2 | EHJ91706_1 or EHJ94210_1 | -
CTP synthase (glutamine) | ATP + L-Glutamine + H2O + UTP -> ADP + CTP + L-Glutamate + 2 H+ + Phosphate | cytosol | 6.3.4.2 | EHJ93575_1 | -
Dihydoorotic acid dehydrogenase (quinone8) | (S)-Dihydroorotate + Ubiquinone-8 -> Orotate + Ubiquinol-8 | cytosol | 1.3.5.2 | EHJ93122_1 | -
Dihydroorotic acid (menaquinone-8) | (S)-Dihydroorotate + Menaquinone 8 -> Menaquinol 8 + Orotate | cytosol | 1.3.5.2 | EHJ93122_1 | -
IMP dehydrogenase | H2O + IMP + Nicotinamide adenine dinucleotide -> H+ + Nicotinamide adenine dinucleotide - reduced + Xanthosine 5'-phosphate | cytosol | 1.1.1.205 | EHJ92719_1 or EHJ93324_1 or EHJ93524_1 or EHJ94706_1 | -
GMP synthase | ATP + Ammonium + Xanthosine 5'-phosphate -> AMP + GMP + 2 H+ + Diphosphate | cytosol | 6.3.5.2 | EHJ91088_1 or EHJ93027_1 or EHJ93523_1 | -
GMP synthase | ATP + L-Glutamine + H2O + Xanthosine 5'-phosphate -> AMP + L-Glutamate + GMP + 2 H+ + Diphosphate | cytosol | 6.3.5.2 | EHJ91088_1 or EHJ93027_1 or EHJ93523_1 | -
Orotidine-5'-phosphate decarboxylase | H+ + Orotidine 5'-phosphate -> CO2 + UMP | cytosol | 4.1.1.23 | EHJ92316_1 | -
Phosphoribosylaminoimidazolesuccinocarboxamide synthase | 5-amino-1-(5-phospho-D-ribosyl)imidazole-4-carboxylate + L-Aspartate + ATP -> (S)-2-[5-Amino-1-(5-phospho-D-ribosyl)imidazole-4-carboxamido]succinate + ADP + H+ + Phosphate | cytosol | 6.3.2.6 | EHJ92920_1 | -
YUMP synthetase | Alpha-D-Ribose 5-phosphate + Uracil <-> H2O + Pseudouridine 5 phosphate | cytosol | 5.4.99.-, 5.4.99.12, 5.4.99.25 | EHJ93888_1 or (EHJ91960_1 and EHJ93888_1) or (EHJ91381_1 and EHJ91821_1 and EHJ92930_1) | -